One subsystem of AGORA2 Ralstonia pickettii 12J, a genome-scale metabolic model of Ralstonia pickettii 12J, version 2.01: 7 reactions and 10 genes.

1. D-Fructose 1-Phosphate D-Glyceraldehyde-3-Phosphate-Lyase, EC 4.1.2.13
   D-Fructose 1-phosphate <-> Dihydroxyacetone phosphate + D-Glyceraldehyde  (cytosol)
   Genes: RPIC_RS02420

2. Hexokinase (D-Mannose:ATP), EC 2.7.1.1, 2.7.1.7
   ATP + D-Mannose -> ADP + H+ + D-Mannose 6-phosphate  (cytosol)

3. Mannose-6-Phosphate Isomerase, EC 5.3.1.8
   D-Mannose 6-phosphate <-> D-Fructose 6-phosphate  (cytosol)
   Genes: RPIC_RS05775 or RPIC_RS05845 or RPIC_RS02085 or RPIC_RS22310 or RPIC_RS16530

4. Phosphomannomutase, EC 5.4.2.8
   D-Mannose 1-phosphate <-> D-Mannose 6-phosphate  (cytosol)
   Genes: RPIC_RS03125

5. Hexokinase (D-Fructose:ATP), EC 2.7.1.1, 2.7.1.4
   ATP + D-Fructose -> ADP + D-Fructose 6-phosphate + H+  (cytosol)
   Genes: RPIC_RS20460

6. Mannose-1-Phosphate Guanylyltransferase (GDP), EC 2.7.7.22
   GDP + H+ + D-Mannose 1-phosphate -> GDP-alpha-D-mannose(2-) + phosphate  (cytosol)
   Genes: RPIC_RS05775

7. GDP-D-Mannose Dehydratase, EC 4.2.1.47
   GDP-alpha-D-mannose(2-) -> GDP-4-dehydro-6-deoxy-alpha-D-mannose(2-) + H2O  (cytosol)
   Genes: RPIC_RS05745 or RPIC_RS05740

Genes: RPIC_RS02420, RPIC_RS05745, RPIC_RS05740, RPIC_RS20460, RPIC_RS05775, RPIC_RS05845, RPIC_RS02085, RPIC_RS22310, RPIC_RS16530, RPIC_RS03125

Subsystem: Fructose and mannose metabolism